Biosynthesis of unsaturated fatty acids - Labrenzia sp. PHM005
KEGG pathway labp01040
Organism: Labrenzia sp. PHM005 (Prokaryotes > Bacteria > Alphaproteobacteria > Labrenzia)
The steps and any description are KEGG's general ones. This genome's genes are matched to them by orthology.
Class: Metabolism > Lipid metabolism

Reactions:
Palmitoyl-CoA => Hexadecanoic acid. Palmitoyl-CoA + H2O <=> CoA + Hexadecanoic acid (R01274, EC 3.1.2.2, 3.1.2.20, 3.1.2.-). Catalysed by acyl-CoA thioesterase I: FJ695_05985; acyl-CoA thioesterase II: tesB (FJ695_05015); acyl-CoA thioesterase: FJ695_26830.
